Cardiolipin Biosynthesis CL(i-15:0/19:0/21:0/25:0) (SMP0245782, PW247538)

Organism: Homo sapiens
Category: Metabolite Pathway / Metabolic

Summary:
Cardiolipin (CL) is an important component of the inner mitochondrial membrane where it constitutes about 20% of the total lipid composition. It is essential for the optimal function of numerous enzymes that are involved in mitochondrial energy metabolism (Wikipedia). Cardiolipin biosynthesis occurs mainly in the mitochondria, but there also exists an alternative synthesis route for CDP-diacylglycerol that takes place in the endoplasmic reticulum. This second route may supplement this pathway. All membrane-localized enzymes are coloured dark green in the image. First, dihydroxyacetone phosphate (or glycerone phosphate) from glycolysis is used by the cytosolic enzyme glycerol-3-phosphate dehydrogenase [NAD(+)] to synthesize sn-glycerol 3-phosphate. Second, the mitochondrial outer membrane enzyme glycerol-3-phosphate acyltransferase esterifies an acyl-group to the sn-1 position of sn-glycerol 3-phosphate to form 1-acyl-sn-glycerol 3-phosphate (lysophosphatidic acid or LPA). Third, the enzyme 1-acyl-sn-glycerol-3-phosphate acyltransferase converts LPA into phosphatidic acid (PA or 1,2-diacyl-sn-glycerol 3-phosphate) by esterifying an acyl-group to the sn-2 position of the glycerol backbone. PA is then transferred to the inner mitochondrial membrane to continue cardiolipin synthesis. Fourth, magnesium-dependent phosphatidate cytidylyltransferase catalyzes the conversion of PA into CDP-diacylglycerol. Fifth, CDP-diacylglycerol--glycerol-3-phosphate 3-phosphatidyltransferase synthesizes phosphatidylglycerophosphate (PGP). Sixth, phosphatidylglycerophosphatase and protein-tyrosine phosphatase dephosphorylates PGP to form phosphatidylglycerol (PG). Last, cardiolipin synthase catalyzes the synthesis of cardiolipin by transferring a phosphatidyl group from a second CDP-diacylglycerol to PG. It requires a divalent metal cation cofactor.

Proteins:
Glycerol-3-phosphate dehydrogenase [NAD(+)], cytoplasmic (GPD1, P21695); 1-Acyl-sn-glycerol-3-phosphate acyltransferase epsilon (AGPAT5, Q9NUQ2); Phosphatidate cytidylyltransferase 2 (CDS2, O95674); CDP-diacylglycerol--glycerol-3-phosphate 3-phosphatidyltransferase, mitochondrial (PGS1, Q32NB8); Phosphatidylglycerophosphatase and protein-tyrosine phosphatase 1 (PTPMT1, Q8WUK0); Cardiolipin synthase (CRLS1, Q9UJA2); Glycerol-3-phosphate acyltransferase

Genes in the diagram:
GPAM

Metabolites:
Coenzyme A; Cytidine monophosphate; Cytidine triphosphate; Dihydroxyacetone phosphate; Glycerol 3-phosphate; Hydrogen Ion; Isopentadecanoyl-CoA; LysoPA(i-15:0/0:0); NAD; NADH; Nonadecanoyl-CoA; PG(16:0/16:0); Phosphate; Pyrophosphate; Water

Reactions among these elements:
1. Dihydroxyacetone phosphate + NADH => Glycerol 3-phosphate + NAD; catalysed by Glycerol-3-phosphate dehydrogenase [NAD(+)], cytoplasmic (GPD1)
2. Isopentadecanoyl-CoA + Glycerol 3-phosphate => Coenzyme A + LysoPA(i-15:0/0:0); catalysed by Glycerol-3-phosphate acyltransferase

References:
PMID 16678169, PMID 21173190, PMID 22409430, PMID 18238778, PMID 16460752, PMID 24549054, PMID 7772607, PMID 14702039, PMID 17974005